AGORA2 Blautia nov ERR1022424: Vitamin B2 metabolism
Organism: Blautia nov ERR1022424
10 reactions and 11 genes.

1. 3,4-Dihydroxy-2-butanone-4-phosphate synthase (DB4PS), EC 4.1.99.12
   D-ribulose 5-phosphate(2-) → 3,4-dihydroxy-2-butanone 4-phosphate + Formate + H+  (cytosol)
   Genes: ERR1022424.contigs.RAST.CDS.985 and ERR1022424.contigs.RAST.CDS.985
   MetaNetX MNXR26412

2. riboflavin synthase (RBFSa), EC 2.5.1.9
   4-(1-D-Ribitylamino)-5-aminouracil + 3,4-dihydroxy-2-butanone 4-phosphate → 6,7-Dimethyl-8-(1-D-ribityl)lumazine + 2 H2O + phosphate  (cytosol)
   Genes: ERR1022424.contigs.RAST.CDS.986
   MetaNetX MNXR82301

3. riboflavin synthase (RBFSb), EC 2.5.1.9
   2 6,7-Dimethyl-8-(1-D-ribityl)lumazine → 4-(1-D-Ribitylamino)-5-aminouracil + Riboflavin  (cytosol)
   Genes: ERR1022424.contigs.RAST.CDS.984
   MetaNetX MNXR84099

4. Riboflavin Kinase (RBFK), EC 2.7.1.26
   ATP + Riboflavin → ADP + FMN + H+  (cytosol)
   Genes: ERR1022424.contigs.RAST.CDS.4003 and ERR1022424.contigs.RAST.CDS.4003
   KEGG R00549; MetaNetX MNXR103429

5. FMN Adenylyltransferase (FMNAT), EC 2.7.7.2
   ATP + FMN + H+ → FAD + Diphosphate  (cytosol)
   Genes: ERR1022424.contigs.RAST.CDS.4003 and ERR1022424.contigs.RAST.CDS.4003
   Rhea 17240; KEGG R00161; MetaNetX MNXR95501

6. GTP cyclohydrolase II (GTPCII), EC 3.5.4.25
   GTP + 3 H2O → 2,5-Diamino-6-hydroxy-4-(5-phosphoribosylamino)-pyrimidine + Formate + 2 H+ + Diphosphate  (cytosol)
   Genes: ERR1022424.contigs.RAST.CDS.985
   MetaNetX MNXR2835

7. diaminohydroxyphosphoribosylaminopyrimidine deaminase (DHPPDA), EC 3.5.4.26
   2,5-Diamino-6-hydroxy-4-(5-phosphoribosylamino)-pyrimidine + H2O + H+ → 5-Amino-6-(5-phosphoribosylamino)uracil + Ammonium  (cytosol)
   Genes: ERR1022424.contigs.RAST.CDS.983 and ERR1022424.contigs.RAST.CDS.983
   MetaNetX MNXR82287

8. 5-amino-6-(5-phosphoribosylamino)uracil reductase (APRAUR), EC 1.1.1.193
   5-Amino-6-(5-phosphoribosylamino)uracil + H+ + NADPH → 5-Amino-6-(5-phosphoribitylamino)uracil + NADP+  (cytosol)
   Genes: ERR1022424.contigs.RAST.CDS.983
   MetaNetX MNXR745

9. GTP diphosphokinase (GTPDPK), EC 2.7.6.5
   ATP + GTP → AMP + Guanosine 3-diphosphate 5-triphosphate + H+  (cytosol)
   Genes: (ERR1022424.contigs.RAST.CDS.822 or ERR1022424.contigs.RAST.CDS.4380) or (ERR1022424.contigs.RAST.CDS.642 or ERR1022424.contigs.RAST.CDS.24 or ERR1022424.contigs.RAST.CDS.1458)
   MetaNetX MNXR69192

10. 5-Nucleotidase (dTMP) (NTD5_a), EC 3.1.3.35, 3.1.3.5, 3.1.3.89
   H2O + NMN → phosphate + N-Ribosylnicotinamide  (cytosol)
   Genes: ERR1022424.contigs.RAST.CDS.844
   MetaNetX MNXR15016